Drug metabolism - other enzymes in Vibrio vulnificus (strain CMCP6)
Subsystem of Path2Models BMID000000141379, a genome-scale metabolic model of Vibrio vulnificus (strain CMCP6). It holds 1 reaction and 1 gene.
The model assigns no subsystems; reactions are grouped by the KEGG pathway of their KEGG reaction, so a group may be only a fragment of its pathway. Arrows are two-way because the pipeline did not curate directions.

1. S-Adenosyl-L-methionine:thiopurine S-methyltransferase, EC 2.1.1.67
   H(+) + 6-methylthiopurine + S-adenosyl-L-homocysteine <=> purine-6-thiol + S-adenosyl-L-methionine  (intracellular)
   Genes: MetaCyc_GIYM_2128_MONOMER